Sulfur cycle - Burkholderia ambifaria AMMD
KEGG pathway bam01320
Organism: Burkholderia ambifaria AMMD (Prokaryotes > Bacteria > Betaproteobacteria > Burkholderia)
The steps and any description are KEGG's general ones. This genome's genes are matched to them by orthology.
Class: Pathway map

Sulfur is one of the six most common chemical elements CHNOPS that constitute living organisms. This map shows a biogeochemical cycle of sulfur compounds and how different microorganisms are responsible for chemical transformations under different environments including atmospheric, hydrospheric and lithospheric environments. Details of chemical reactions and responsible enzymes are shown in map00920 for Sulfur metabolism. Here chemical transformations are represented by KEGG modules, including sulfur reduction from elemental sulfur to hydrogen sulfide by sulfur-reducing bacteria and archaea, sulfide oxidation from hydrogen sulfide to elemental sulfur by sulfur-oxidizing phototrophs, sulfur oxidataion from thiosulfate to sulfate by sulfur-oxidizing chemotrophs, dissimilatory sulfate reduction by sulfate-reducing bacteria and archaea, and assimilatory sulfate reduction by both prokaryotes and eukaryotes excluding animals.

Assimilatory sulfate reduction, sulfate => H2S (module M00176, complete in this genome)
Step 1: Sulfate => Adenylyl sulfate. ATP + Sulfate <=> Diphosphate + Adenylyl sulfate (R00529, EC 2.7.7.4). Catalysed by sulfate adenylyltransferase subunit 1: Bamb_2520; sulfate adenylyltransferase subunit 2: Bamb_2521.
Step 2: Adenylyl sulfate => 3'-Phosphoadenylyl sulfate. ATP + Adenylyl sulfate <=> ADP + 3'-Phosphoadenylyl sulfate (R00509, EC 2.7.1.25). Catalysed by adenylylsulfate kinase: Bamb_0664.
Step 3: 3'-Phosphoadenylyl sulfate => Sulfite. Thioredoxin + 3'-Phosphoadenylyl sulfate <=> Thioredoxin disulfide + Sulfite + Adenosine 3',5'-bisphosphate (R02021, EC 1.8.4.8). Catalysed by phosphoadenosine phosphosulfate reductase: Bamb_2522.
Step 4: Sulfite => Hydrogen sulfide. Hydrogen sulfide + 3 NADP+ + 3 H2O <=> Sulfite + 3 NADPH + 3 H+ (R00858, EC 1.8.1.2). Catalysed by sulfite reductase (NADPH) flavoprotein alpha-component: Bamb_3934; sulfite reductase (NADPH) hemoprotein beta-component: Bamb_2524, Bamb_3929.

Further reactions
* Thiosulfate => Tetrathionate. 2 Thiosulfate + 2 Ferricytochrome c <=> Tetrathionate + 2 Ferrocytochrome c (R00029, EC 1.8.2.2). Catalysed by thiosulfate dehydrogenase: Bamb_4606.
* Hydrogen sulfide => L-Cysteine. O-Acetyl-L-serine + Hydrogen sulfide <=> L-Cysteine + Acetate (R00897, EC 2.5.1.47). Catalysed by cysteine synthase: Bamb_6440.
* Links S,S-Dimethyl-beta-propiothetin and Dimethyl sulfide + 3-Hydroxypropanoate. S,S-Dimethyl-beta-propiothetin + H2O <=> Dimethyl sulfide + 3-Hydroxypropanoate (R13452). Catalysed by DMSP lyase: Bamb_4298.

Modules complete in this genome
* Cysteine biosynthesis, serine => cysteine (M00021)
* Assimilatory sulfate reduction, sulfate => H2S (M00176)
